Cardiolipin Biosynthesis CL(i-13:0/14:0/a-15:0/a-21:0) (PW233200)

Organism: Homo sapiens
Category: Metabolic

Description:
Cardiolipin (CL) is an important component of the inner mitochondrial membrane where it constitutes about 20% of the total lipid composition. It is essential for the optimal function of numerous enzymes that are involved in mitochondrial energy metabolism (Wikipedia). Cardiolipin biosynthesis occurs mainly in the mitochondria, but there also exists an alternative synthesis route for CDP-diacylglycerol that takes place in the endoplasmic reticulum. This second route may supplement this pathway. All membrane-localized enzymes are coloured dark green in the image. First, dihydroxyacetone phosphate (or glycerone phosphate) from glycolysis is used by the cytosolic enzyme glycerol-3-phosphate dehydrogenase [NAD(+)] to synthesize sn-glycerol 3-phosphate. Second, the mitochondrial outer membrane enzyme glycerol-3-phosphate acyltransferase esterifies an acyl-group to the sn-1 position of sn-glycerol 3-phosphate to form 1-acyl-sn-glycerol 3-phosphate (lysophosphatidic acid or LPA). Third, the enzyme 1-acyl-sn-glycerol-3-phosphate acyltransferase converts LPA into phosphatidic acid (PA or 1,2-diacyl-sn-glycerol 3-phosphate) by esterifying an acyl-group to the sn-2 position of the glycerol backbone. PA is then transferred to the inner mitochondrial membrane to continue cardiolipin synthesis. Fourth, magnesium-dependent phosphatidate cytidylyltransferase catalyzes the conversion of PA into CDP-diacylglycerol. Fifth, CDP-diacylglycerol--glycerol-3-phosphate 3-phosphatidyltransferase synthesizes phosphatidylglycerophosphate (PGP). Sixth, phosphatidylglycerophosphatase and protein-tyrosine phosphatase dephosphorylates PGP to form phosphatidylglycerol (PG). Last, cardiolipin synthase catalyzes the synthesis of cardiolipin by transferring a phosphatidyl group from a second CDP-diacylglycerol to PG. It requires a divalent metal cation cofactor.

Proteins:
Glycerol-3-phosphate dehydrogenase [NAD(+)], cytoplasmic (GPD1, P21695); 1-Acyl-sn-glycerol-3-phosphate acyltransferase epsilon (AGPAT5, Q9NUQ2); Phosphatidate cytidylyltransferase 2 (CDS2, O95674); CDP-diacylglycerol--glycerol-3-phosphate 3-phosphatidyltransferase, mitochondrial (PGS1, Q32NB8); Phosphatidylglycerophosphatase and protein-tyrosine phosphatase 1 (PTPMT1, Q8WUK0); Cardiolipin synthase (CRLS1, Q9UJA2); Glycerol-3-phosphate acyltransferase

Genes in the diagram:
GPAM

Metabolites:
CDP-DG(a-15:0/a-21:0); Coenzyme A; Cytidine monophosphate; Cytidine triphosphate; Dihydroxyacetone phosphate; Glycerol 3-phosphate; Hydrogen Ion; Isotridecanoyl-CoA; LysoPA(i-13:0/0:0); NAD; NADH; PG(16:0/16:0); Phosphate; Pyrophosphate; Tetradecanoyl-CoA ; Water

Reactions among these elements:
1. Dihydroxyacetone phosphate + NADH => Glycerol 3-phosphate + NAD; enzyme: Glycerol-3-phosphate dehydrogenase [NAD(+)], cytoplasmic (GPD1)
2. Isotridecanoyl-CoA + Glycerol 3-phosphate => Coenzyme A + LysoPA(i-13:0/0:0); enzyme: Glycerol-3-phosphate acyltransferase (GPAM)

References:
PMID 16678169, PMID 21173190, PMID 22409430, PMID 16460752